One subsystem of Lactobacillus johnsonii strain UMNLJ94 (Tjmoutinho/Lactobacillus), a genome-scale metabolic model of Lactobacillus johnsonii: 14 reactions and 15 genes.
The model file names no subsystems; reactions are grouped by the subsystem or pathway that their identifiers have in BiGG, VMH, KEGG or MetaCyc, so a group may be only a fragment of its pathway.

1. UTP:D-Tagatose 6-phosphate 1-phosphotransferase, EC 2.7.1.11
   UTP + D-Tagatose 6-phosphate <-> UDP + H+ + D-Tagatose 1,6-biphosphate  (cytosol)
   Genes: 33959_._347_._peg_._103 or 33959_._347_._peg_._1741 or 33959_._347_._peg_._1742

2. CTP:D-Tagatose 6-phosphate 1-phosphotransferase, EC 2.7.1.11
   CTP + D-Tagatose 6-phosphate <-> H+ + CDP + D-Tagatose 1,6-biphosphate  (cytosol)
   Genes: 33959_._347_._peg_._103 or 33959_._347_._peg_._1741 or 33959_._347_._peg_._1742

3. ATP:D-tagatose-6-phosphate 1-phosphotransferase, EC 2.7.1.11, 2.7.1.144, 2.7.1.56
   ATP + D-Tagatose 6-phosphate <-> ADP + H+ + D-Tagatose 1,6-biphosphate  (cytosol)
   Genes: (33959_._347_._peg_._1081 and 33959_._347_._peg_._1328) or 33959_._347_._peg_._192 or (33959_._347_._peg_._103 or 33959_._347_._peg_._1741 or 33959_._347_._peg_._1742) or 33959_._347_._peg_._420

4. ITP:D-Tagatose 6-phosphate 1-phosphotransferase, EC 2.7.1.11
   ITP + D-Tagatose 6-phosphate <-> H+ + IDP + D-Tagatose 1,6-biphosphate  (cytosol)
   Genes: 33959_._347_._peg_._103 or 33959_._347_._peg_._1741 or 33959_._347_._peg_._1742

5. D-tagatose 1,6-bisphosphate D-glyceraldehyde-3-phosphate-lyase (glycerone-phosphate-forming), EC 4.1.2.40
   D-Tagatose 1,6-biphosphate <-> Glycerone-phosphate + Glyceraldehyde3-phosphate  (cytosol)
   Genes: 33959_._347_._peg_._1078

6. UDPglucose 4-epimerase, EC 5.1.3.2
   UDP-glucose <-> UDP-galactose  (cytosol)
   Genes: 33959_._347_._peg_._783 or 33959_._347_._peg_._813

7. UDP-D-galactopyranose furanomutase, EC 5.4.99.9
   UDP-galactose <-> UDP-D-galacto-1,4-furanose  (cytosol)
   Genes: 33959_._347_._peg_._1249

8. UTP:alpha-D-galactose-1-phosphate uridylyltransferase, EC 2.7.7.10
   UTP + D-Galactose 1-phosphate <-> PPi + UDP-galactose  (cytosol)
   Genes: 33959_._347_._peg_._419 or 33959_._347_._peg_._45

9. a-galactosidase (stachyose), EC 3.2.1.22
   H2O + Stachyose -> Galactose + Melitose  (cytosol)
   Genes: 33959_._347_._peg_._306

10. melibiose galactohydrolase, EC 3.2.1.22
   H2O + Melibiose <-> D-Glucose + Galactose  (cytosol)
   Genes: 33959_._347_._peg_._306

11. ATP:D-galactose 1-phosphotransferase, EC 2.7.1.6
   ATP + Galactose <-> ADP + H+ + D-Galactose 1-phosphate  (cytosol)
   Genes: 33959_._347_._peg_._420

12. Raffinose galactohydrolase, EC 3.2.1.22
   H2O + Melitose -> Sucrose + Galactose  (cytosol)
   Genes: 33959_._347_._peg_._306

13. sucrose glucohydrolase, EC 3.2.1.10, 3.2.1.20, 3.2.1.48
   H2O + Sucrose -> D-Glucose + D-Fructose  (cytosol)
   Genes: 33959_._347_._peg_._719

14. rxn03838, EC 3.2.1.22
   H2O + Manninotriose -> Galactose + Melibiose  (cytosol)
   Genes: 33959_._347_._peg_._306

Subsystem: Galactose metabolism